# Biosynthesis of cofactors - Streptomyces albus (part 2 of 2)
KEGG pathway sals01240
Organism: Streptomyces albus (Prokaryotes > Bacteria > Actinomycetota > Streptomyces)
Genes are placed on KEGG's reference pathway by orthology. The organism may not use every step.

## De novo pyrimidine biosynthesis, glutamine (+ PRPP) => UMP (module M00051, partly present)
5. Orotate + 5-Phospho-alpha-D-ribose 1-diphosphate => Orotidine 5'-phosphate. Orotidine 5'-phosphate + Diphosphate <=> Orotate + 5-Phospho-alpha-D-ribose 1-diphosphate (R01870, EC 2.4.2.10). Catalysed by orotate phosphoribosyltransferase: SLNWT_3144.
6. Orotidine 5'-phosphate => UMP. Orotidine 5'-phosphate <=> UMP + CO2 (R00965, EC 4.1.1.23). Catalysed by orotidine-5'-phosphate decarboxylase: SLNWT_6457.

## Thiamine biosynthesis, prokaryotes, AIR (+ DXP/glycine) => TMP/TPP (module M00895, partly present)
1. Sulfur-carrier protein => Adenylyl-[sulfur-carrier protein]. Reaction R07459. No gene is listed for this step.
2. Adenylyl-[sulfur-carrier protein] => Thiocarboxy-[sulfur-carrier protein]. Reaction R07461. No gene is listed for this step.
3. New starting compound: Glycine => Iminoglycine. Glycine + Oxygen <=> Iminoglycine + Hydrogen peroxide (R07463, EC 1.4.3.19). Catalysed by glycine oxidase: SLNWT_5775.
4. 1-Deoxy-D-xylulose 5-phosphate + Iminoglycine + Thiocarboxy-[sulfur-carrier protein] => 2-[(2R,5Z)-2-Carboxy-4-methylthiazol-5(2H)-ylidene]ethyl phosphate. 1-Deoxy-D-xylulose 5-phosphate + Iminoglycine + Thiocarboxy-[sulfur-carrier protein] <=> 2-[(2R,5Z)-2-Carboxy-4-methylthiazol-5(2H)-ylidene]ethyl phosphate + Sulfur-carrier protein + 2 H2O (R10247, EC 2.8.1.10). Catalysed by thiazole synthase: SLNWT_5774.
5. 2-[(2R,5Z)-2-Carboxy-4-methylthiazol-5(2H)-ylidene]ethyl phosphate => 2-(2-Carboxy-4-methylthiazol-5-yl)ethyl phosphate. Reaction R09977. No gene is listed for this step.
6. New starting compound: Aminoimidazole ribotide => 4-Amino-2-methyl-5-(phosphooxymethyl)pyrimidine. Aminoimidazole ribotide + S-Adenosyl-L-methionine <=> 4-Amino-2-methyl-5-(phosphooxymethyl)pyrimidine + 5'-Deoxyadenosine + L-Methionine + Formate + CO (R03472, EC 4.1.99.17). Catalysed by phosphomethylpyrimidine synthase: SLNWT_3700.
7. 4-Amino-2-methyl-5-(phosphooxymethyl)pyrimidine => 4-Amino-5-hydroxymethyl-2-methylpyrimidine diphosphate. ATP + 4-Amino-2-methyl-5-(phosphooxymethyl)pyrimidine <=> ADP + 4-Amino-5-hydroxymethyl-2-methylpyrimidine diphosphate (R04509, EC 2.7.4.7). Catalysed by hydroxymethylpyrimidine/phosphomethylpyrimidine kinase: SLNWT_1673.
8. 4-Amino-5-hydroxymethyl-2-methylpyrimidine diphosphate + 2-(2-Carboxy-4-methylthiazol-5-yl)ethyl phosphate => Thiamin monophosphate. 4-Amino-5-hydroxymethyl-2-methylpyrimidine diphosphate + 2-(2-Carboxy-4-methylthiazol-5-yl)ethyl phosphate <=> Thiamin monophosphate + Diphosphate + CO2 (R10712, EC 2.5.1.3). Catalysed by thiamine-phosphate pyrophosphorylase: SLNWT_5779.
9. Thiamin monophosphate => Thiamin diphosphate. ATP + Thiamin monophosphate <=> ADP + Thiamin diphosphate (R00617, EC 2.7.4.16). Catalysed by thiamine-monophosphate kinase: SLNWT_1674.

## NAD biosynthesis, tryptophan => quinolinate => NAD (module M00912, partly present)
1. L-Tryptophan => L-Formylkynurenine. L-Tryptophan + Oxygen <=> L-Formylkynurenine (R00678, EC 1.13.11.11). Catalysed by tryptophan 2,3-dioxygenase: SLNWT_3137.
2. L-Formylkynurenine => L-Kynurenine. Reaction R01959. No gene is listed for this step.
3. L-Kynurenine => 3-Hydroxy-L-kynurenine. Reaction R01960. No gene is listed for this step.
4. 3-Hydroxy-L-kynurenine => 3-Hydroxyanthranilate. 3-Hydroxy-L-kynurenine + H2O <=> 3-Hydroxyanthranilate + L-Alanine (R02668, EC 3.7.1.3). Catalysed by kynureninase: SLNWT_3136.
5. 3-Hydroxyanthranilate => 2-Amino-3-carboxymuconate semialdehyde. Reaction R02665. No gene is listed for this step.
6. 2-Amino-3-carboxymuconate semialdehyde => Quinolinate. Quinolinate + H2O <=> 2-Amino-3-carboxymuconate semialdehyde (R04293). Non-enzymatic.
7. Quinolinate => Nicotinate D-ribonucleotide. Reaction R03348 (SLNWT_2882), as in step 3 of module M00115.
8. Nicotinate D-ribonucleotide => Deamino-NAD+. Reaction R03005 (SLNWT_5298), as in step 4 of module M00115.
9. Deamino-NAD+ => NAD+. Reaction R00257 (SLNWT_5637), as in step 5 of module M00115.

## Pantothenate biosynthesis, valine/L-aspartate => pantothenate (module M00119, partly present)
1. L-Valine <=> 3-Methyl-2-oxobutanoic acid. L-Valine + 2-Oxoglutarate <=> 3-Methyl-2-oxobutanoic acid + L-Glutamate (R01214, EC 2.6.1.42). Catalysed by branched-chain amino acid aminotransferase: SLNWT_1709, SLNWT_3909, SLNWT_6391.
2. 3-Methyl-2-oxobutanoic acid => 2-Dehydropantoate. 5,10-Methylenetetrahydrofolate + 3-Methyl-2-oxobutanoic acid + H2O <=> Tetrahydrofolate + 2-Dehydropantoate (R01226, EC 2.1.2.11). Catalysed by 3-methyl-2-oxobutanoate hydroxymethyltransferase: SLNWT_5631.
3. 2-Dehydropantoate => (R)-Pantoate. Reaction R02472. No gene is listed for this step.
4. New starting compound: L-Aspartate => beta-Alanine. L-Aspartate <=> beta-Alanine + CO2 (R00489, EC 4.1.1.11). Catalysed by aspartate 1-decarboxylase: SLNWT_7148.
5. (R)-Pantoate + beta-Alanine => Pantothenate. ATP + (R)-Pantoate + beta-Alanine <=> AMP + Diphosphate + Pantothenate (R02473, EC 6.3.2.1). Catalysed by pantoate--beta-alanine ligase: SLNWT_2884.

## Molybdenum cofactor biosynthesis, GTP => molybdenum cofactor (module M00880, partly present)
1. GTP => (8S)-3',8-Cyclo-7,8-dihydroguanosine 5'-triphosphate. GTP + S-Adenosyl-L-methionine + Reduced acceptor <=> (8S)-3',8-Cyclo-7,8-dihydroguanosine 5'-triphosphate + 5'-Deoxyadenosine + L-Methionine + Acceptor (R09394, EC 4.1.99.22). Catalysed by GTP 3',8-cyclase: SLNWT_6053.
2. (8S)-3',8-Cyclo-7,8-dihydroguanosine 5'-triphosphate => Precursor Z. (8S)-3',8-Cyclo-7,8-dihydroguanosine 5'-triphosphate + H2O <=> Precursor Z + Diphosphate (R11372, EC 4.6.1.17). Catalysed by cyclic pyranopterin monophosphate synthase: SLNWT_4385.
3. Precursor Z => Molybdopterin. Precursor Z + 2 Thiocarboxy-[sulfur-carrier protein] <=> Molybdopterin + 2 Sulfur-carrier protein (R09395, EC 2.8.1.12). Catalysed by molybdopterin synthase catalytic subunit: SLNWT_2096.
4. Molybdopterin => Adenylated molybdopterin. Reaction R09726. No gene is listed for this step.
5. Adenylated molybdopterin => Molybdoenzyme molybdenum cofactor. Adenylated molybdopterin + Molybdate <=> Molybdoenzyme molybdenum cofactor + AMP + H2O (R09735, EC 2.10.1.1). Catalysed by molybdopterin molybdotransferase: SLNWT_3553, SLNWT_4384.

## C1-unit interconversion, prokaryotes (module M00140, partly present)
1. Tetrahydrofolate => 5,10-Methylenetetrahydrofolate. 5,10-Methylenetetrahydrofolate + Glycine + H2O <=> Tetrahydrofolate + L-Serine (R00945, EC 2.1.2.1). Catalysed by glycine hydroxymethyltransferase: SLNWT_1481, SLNWT_1786, SLNWT_1931.
2. 5,10-Methylenetetrahydrofolate <=> 5,10-Methenyltetrahydrofolate. 5,10-Methylenetetrahydrofolate + NADP+ <=> 5,10-Methenyltetrahydrofolate + NADPH (R01220, EC 1.5.1.5). Catalysed by methylenetetrahydrofolate dehydrogenase (NADP+) / methenyltetrahydrofolate cyclohydrolase: SLNWT_4740.
3. 5,10-Methenyltetrahydrofolate <=> 10-Formyltetrahydrofolate. 5,10-Methenyltetrahydrofolate + H2O <=> 10-Formyltetrahydrofolate + H+ (R01655, EC 3.5.4.9). Catalysed by methylenetetrahydrofolate dehydrogenase (NADP+) / methenyltetrahydrofolate cyclohydrolase: SLNWT_4740.
4. 10-Formyltetrahydrofolate => Tetrahydrofolate. Reaction R00943. No gene is listed for this step.

## Further reactions
* Cobalt-sirohydrochlorin => Cobalt-factor III. Cobalt-sirohydrochlorin + S-Adenosyl-L-methionine <=> Cobalt-factor III + S-Adenosyl-L-homocysteine (R05808, EC 2.1.1.151). Catalysed by precorrin-2 C20-methyltransferase / precorrin-3B C17-methyltransferase: SLNWT_3410.
* Cobalt-precorrin 4 => Cobalt-precorrin 5A. Cobalt-precorrin 4 + S-Adenosyl-L-methionine <=> Cobalt-precorrin 5A + S-Adenosyl-L-homocysteine (R05810, EC 2.1.1.271). Catalysed by precorrin-4/cobalt-precorrin-4 C11-methyltransferase: SLNWT_3425.
* Cobalt-precorrin 5B => Cobalt-precorrin 6. Cobalt-precorrin 5B + S-Adenosyl-L-methionine <=> Cobalt-precorrin 6 + S-Adenosyl-L-homocysteine (R07773, EC 2.1.1.195). Catalysed by cobalt-precorrin-5B (C1)-methyltransferase: SLNWT_3418.
* Cobalt-precorrin 6 => Cobalt-dihydro-precorrin 6. Cobalt-precorrin 6 + NADH + H+ <=> Cobalt-dihydro-precorrin 6 + NAD+ (R05812, EC 1.3.1.106). Catalysed by precorrin-6A/cobalt-precorrin-6A reductase: SLNWT_3417.
* Cobalt-dihydro-precorrin 6 => Cobalt-precorrin 7. Cobalt-dihydro-precorrin 6 + S-Adenosyl-L-methionine <=> Cobalt-precorrin 7 + S-Adenosyl-L-homocysteine + CO2 (R07774, EC 2.1.1.196). Catalysed by precorrin-6B C5,15-methyltransferase / cobalt-precorrin-6B C5,C15-methyltransferase: SLNWT_3426, SLNWT_6374.
* Cobalt-precorrin 7 => Cobalt-precorrin 8. Cobalt-precorrin 7 + S-Adenosyl-L-methionine <=> Cobalt-precorrin 8 + S-Adenosyl-L-homocysteine (R07775, EC 2.1.1.289). Catalysed by precorrin-6B C5,15-methyltransferase / cobalt-precorrin-6B C5,C15-methyltransferase: SLNWT_3426, SLNWT_6374.
* Cobyrinate => Cob(II)yrinate a,c diamide. Cobyrinate + 2 L-Glutamine + 2 ATP + 2 H2O <=> Cob(II)yrinate a,c diamide + 2 L-Glutamate + 2 ADP + 2 Orthophosphate (R05815, EC 6.3.5.11). Catalysed by cobyrinic acid a,c-diamide synthase: SLNWT_6020.
* 1,4-Dihydroxy-2-naphthoyl-CoA => 1,4-Dihydroxy-2-naphthoate. 1,4-Dihydroxy-2-naphthoyl-CoA + H2O <=> 1,4-Dihydroxy-2-naphthoate + CoA (R07262, EC 3.1.2.28). Catalysed by 1,4-dihydroxy-2-naphthoyl-CoA hydrolase: SLNWT_6922.
* Malonyl-[acp] methyl ester => 3-Ketoglutaryl-[acp] methyl ester. Malonyl-[acp] methyl ester + Malonyl-[acyl-carrier protein] <=> 3-Ketoglutaryl-[acp] methyl ester + CO2 + Acyl-carrier protein (R10115, EC 2.3.1.179). Catalysed by 3-oxoacyl-[acyl-carrier-protein] synthase II: SLNWT_0911, SLNWT_3328, SLNWT_4684, SLNWT_4916, SLNWT_5441, SLNWT_5677, SLNWT_5679, SLNWT_6967.
* 3-Ketoglutaryl-[acp] methyl ester => 3-Hydroxyglutaryl-[acp] methyl ester. 3-Ketoglutaryl-[acp] methyl ester + NADPH + H+ <=> 3-Hydroxyglutaryl-[acp] methyl ester + NADP+ (R10116, EC 1.1.1.100). Catalysed by 3-oxoacyl-[acyl-carrier protein] reductase: SLNWT_0061, SLNWT_0570, SLNWT_0860, SLNWT_0927, SLNWT_2730, SLNWT_3289, SLNWT_3326, SLNWT_3524, SLNWT_4918, SLNWT_4946, SLNWT_5012, SLNWT_6041, SLNWT_6062, SLNWT_6586, SLNWT_6937, SLNWT_7096.
* Glutaryl-[acp] methyl ester => 3-Ketopimeloyl-[acp] methyl ester. Glutaryl-[acp] methyl ester + Malonyl-[acyl-carrier protein] <=> 3-Ketopimeloyl-[acp] methyl ester + CO2 + Acyl-carrier protein (R10119, EC 2.3.1.179). Catalysed by 3-oxoacyl-[acyl-carrier-protein] synthase II: SLNWT_0911, SLNWT_3328, SLNWT_4684, SLNWT_4916, SLNWT_5441, SLNWT_5677, SLNWT_5679, SLNWT_6967.
* 3-Ketopimeloyl-[acp] methyl ester => 3-Hydroxypimeloyl-[acp] methyl ester. 3-Ketopimeloyl-[acp] methyl ester + NADPH + H+ <=> 3-Hydroxypimeloyl-[acp] methyl ester + NADP+ (R10120, EC 1.1.1.100). Catalysed by 3-oxoacyl-[acyl-carrier protein] reductase: SLNWT_0061, SLNWT_0570, SLNWT_0860, SLNWT_0927, SLNWT_2730, SLNWT_3289, SLNWT_3326, SLNWT_3524, SLNWT_4918, SLNWT_4946, SLNWT_5012, SLNWT_6041, SLNWT_6062, SLNWT_6586, SLNWT_6937, SLNWT_7096.
* Demethylmenaquinol => Menaquinol. Demethylmenaquinol + S-Adenosyl-L-methionine <=> Menaquinol + S-Adenosyl-L-homocysteine (R09736, EC 2.1.1.163). Catalysed by demethylmenaquinone methyltransferase / 2-methoxy-6-polyprenyl-1,4-benzoquinol methylase: SLNWT_2683.
* 4-Hydroxybenzoate + all-trans-Polyprenyl diphosphate => 4-Hydroxy-3-polyprenylbenzoate. all-trans-Polyprenyl diphosphate + 4-Hydroxybenzoate <=> 4-Hydroxy-3-polyprenylbenzoate + Diphosphate (R05000, EC 2.5.1.39). Catalysed by 4-hydroxybenzoate polyprenyltransferase: SLNWT_2743.
* 4-Hydroxy-3-polyprenylbenzoate => 2-Polyprenylphenol. 2-Polyprenylphenol + CO2 <=> 4-Hydroxy-3-polyprenylbenzoate (R04985, EC 4.1.1.98). Catalysed by 4-hydroxy-3-polyprenylbenzoate decarboxylase: SLNWT_2744; flavin prenyltransferase: SLNWT_2739.
* 2-Methoxy-6-all-trans-polyprenyl-1,4-benzoquinol => 5-Methoxy-2-methyl-3-(all-trans-polyprenyl)benzene-1,4-diol. S-Adenosyl-L-methionine + 2-Methoxy-6-all-trans-polyprenyl-1,4-benzoquinol <=> S-Adenosyl-L-homocysteine + 5-Methoxy-2-methyl-3-(all-trans-polyprenyl)benzene-1,4-diol (R09737, EC 2.1.1.201). Catalysed by demethylmenaquinone methyltransferase / 2-methoxy-6-polyprenyl-1,4-benzoquinol methylase: SLNWT_2683.
* D-Fructose 6-phosphate => D-Mannose 6-phosphate. D-Mannose 6-phosphate <=> D-Fructose 6-phosphate (R00772, EC 5.3.1.8). Catalysed by mannose-6-phosphate isomerase: SLNWT_2564.
* D-Mannose 1-phosphate => GDP-mannose. GTP + D-Mannose 1-phosphate <=> Diphosphate + GDP-mannose (R00885, EC 2.7.7.13). Catalysed by mannose-1-phosphate guanylyltransferase: SLNWT_2579.
* 7,8-Dihydroneopterin => 6-(Hydroxymethyl)-7,8-dihydropterin. 7,8-Dihydroneopterin <=> Glycolaldehyde + 6-(Hydroxymethyl)-7,8-dihydropterin (R03504, EC 4.1.2.25). Catalysed by 7,8-dihydroneopterin aldolase/epimerase/oxygenase: SLNWT_2904.
* 6-(Hydroxymethyl)-7,8-dihydropterin => Dihydropteroate. 6-(Hydroxymethyl)-7,8-dihydropterin + 4-Aminobenzoate <=> Dihydropteroate + H2O (R03066, EC 2.5.1.15). Catalysed by dihydropteroate synthase: SLNWT_2901.
* 6-Hydroxymethyl-7,8-dihydropterin diphosphate => Dihydropteroate. 6-Hydroxymethyl-7,8-dihydropterin diphosphate + 4-Aminobenzoate <=> Diphosphate + Dihydropteroate (R03067, EC 2.5.1.15). Catalysed by dihydropteroate synthase: SLNWT_2901.
* Dihydropteroate => Dihydrofolate. ATP + Dihydropteroate + L-Glutamate <=> ADP + Orthophosphate + Dihydrofolate (R02237, EC 6.3.2.12, 6.3.2.17). Catalysed by dihydrofolate synthase / folylpolyglutamate synthase: SLNWT_5270.
* D-Glucose 1-phosphate => UDP-glucose. UTP + D-Glucose 1-phosphate <=> Diphosphate + UDP-glucose (R00289, EC 2.7.7.9). Catalysed by UTP--glucose-1-phosphate uridylyltransferase: SLNWT_4383.
* UDP-glucose => UDP-glucuronate. UDP-glucose + H2O + 2 NAD+ <=> UDP-glucuronate + 2 NADH + 2 H+ (R00286, EC 1.1.1.22). Catalysed by UDPglucose 6-dehydrogenase: SLNWT_2600.
* 2-Oxo-3-hydroxy-4-phosphobutanoate <=> O-Phospho-4-hydroxy-L-threonine. O-Phospho-4-hydroxy-L-threonine + 2-Oxoglutarate <=> 2-Oxo-3-hydroxy-4-phosphobutanoate + L-Glutamate (R05085, EC 2.6.1.52). Catalysed by phosphoserine aminotransferase: SLNWT_4273.
* Pyridoxine phosphate => Pyridoxal phosphate. Pyridoxine phosphate + Oxygen <=> Hydrogen peroxide + Pyridoxal phosphate (R00278, EC 1.4.3.5). Catalysed by pyridoxamine 5'-phosphate oxidase: SLNWT_1791, SLNWT_4295, SLNWT_4323.
* (2S)-2-Phospholactate => (2S)-Lactyl-2-diphospho-5'-guanosine. (2S)-2-Phospholactate + GTP <=> (2S)-Lactyl-2-diphospho-5'-guanosine + Diphosphate (R09397, EC 2.7.7.68). Catalysed by 2-phospho-L-lactate/phosphoenolpyruvate guanylyltransferase: SLNWT_1680.
* (2S)-Lactyl-2-diphospho-5'-guanosine + 7,8-Didemethyl-8-hydroxy-5-deazariboflavin => Coenzyme F420-0. 7,8-Didemethyl-8-hydroxy-5-deazariboflavin + (2S)-Lactyl-2-diphospho-5'-guanosine <=> Coenzyme F420-0 + GMP (R09398, EC 2.7.8.28). Catalysed by LPPG:FO 2-phospho-L-lactate transferase: SLNWT_2576.
* Phosphoenolpyruvate => (2R)-O-Phospho-3-sulfolactate. (2R)-O-Phospho-3-sulfolactate <=> Sulfite + Phosphoenolpyruvate (R07476, EC 4.4.1.19). Catalysed by phosphosulfolactate synthase: SLNWT_0539.
* 3-Aminopropanal => beta-Alanine. 3-Aminopropanal + NAD+ + H2O <=> beta-Alanine + NADH + H+ (R00904, EC 1.2.1.3). Catalysed by aldehyde dehydrogenase (NAD+): SLNWT_0047, SLNWT_2924, SLNWT_4834, SLNWT_6185, SLNWT_6891.
* 8-Amino-7-(carboxyamino)nonanoate => Dethiobiotin. 8-Amino-7-(carboxyamino)nonanoate + ATP <=> Dethiobiotin + ADP + Orthophosphate (R12934, EC 6.3.3.3). Catalysed by dethiobiotin synthetase: SLNWT_6647.
* L-Glutamate => gamma-L-Glutamyl-L-cysteine. ATP + L-Glutamate + L-Cysteine <=> ADP + Orthophosphate + gamma-L-Glutamyl-L-cysteine (R00894, EC 6.3.2.2). Catalysed by glutamate---cysteine ligase: SLNWT_7178.
* D-Ribose 5-phosphate + D-Glyceraldehyde 3-phosphate + L-Glutamine => Pyridoxal phosphate. D-Ribose 5-phosphate + D-Glyceraldehyde 3-phosphate + L-Glutamine <=> Pyridoxal phosphate + L-Glutamate + 3 H2O + Orthophosphate (R10089, EC 4.3.3.6). Catalysed by pyridoxal 5'-phosphate synthase pdxS subunit: SLNWT_6411; pyridoxal 5'-phosphate synthase pdxT subunit: SLNWT_6413.
* 7,8-Dihydroneopterin 3'-triphosphate => 7,8-Dihydroneopterin. 7,8-Dihydroneopterin 3'-triphosphate + 3 H2O <=> 7,8-Dihydroneopterin + 3 Orthophosphate (R04620, EC 3.1.3.1). Catalysed by alkaline phosphatase D: SLNWT_5568, SLNWT_5822, SLNWT_6623.
* Chorismate => 4-Amino-4-deoxychorismate. Chorismate + L-Glutamine <=> 4-Amino-4-deoxychorismate + L-Glutamate (R01716, EC 2.6.1.85). Catalysed by para-aminobenzoate synthetase component II: SLNWT_3589; para-aminobenzoate synthetase component I: SLNWT_6390; para-aminobenzoate synthetase: SLNWT_0894.
* Phylloquinone => Phylloquinol. Phylloquinone + NADH + H+ <=> Phylloquinol + NAD+ (R03816, EC 1.6.5.2). Catalysed by NAD(P)H dehydrogenase (quinone): SLNWT_0999, SLNWT_4512.
* Heme => Heme O. Heme + H2O + trans,trans-Farnesyl diphosphate <=> Heme O + Diphosphate (R07411, EC 2.5.1.141). Catalysed by heme o synthase: SLNWT_5970.
* Heme O => Heme A. Heme O + H2O + 2 Acceptor <=> Heme A + 2 Reduced acceptor (R07412, EC 1.17.99.9). Catalysed by heme a synthase: SLNWT_5973.
* GTP => 7,8-Dihydroneopterin 3'-triphosphate. GTP + H2O <=> 7,8-Dihydroneopterin 3'-triphosphate + Formate (R00424, EC 3.5.4.16). Catalysed by GTP cyclohydrolase IA: SLNWT_2908.
* 7,8-Dihydroneopterin 3'-triphosphate => 6-Pyruvoyltetrahydropterin. 7,8-Dihydroneopterin 3'-triphosphate <=> 6-Pyruvoyltetrahydropterin + Triphosphate (R04286, EC 4.2.3.12). Catalysed by 6-pyruvoyltetrahydropterin/6-carboxytetrahydropterin synthase: SLNWT_6863.
* 4-Methyl-5-(2-phosphooxyethyl)thiazole + 4-Amino-5-hydroxymethyl-2-methylpyrimidine diphosphate => Thiamin monophosphate. 4-Amino-5-hydroxymethyl-2-methylpyrimidine diphosphate + 4-Methyl-5-(2-phosphooxyethyl)thiazole <=> Diphosphate + Thiamin monophosphate (R03223, EC 2.5.1.3). Catalysed by thiamine-phosphate pyrophosphorylase: SLNWT_5779.
* Menaquinone => Menaquinol. Menaquinone + H+ + NADH <=> Menaquinol + NAD+ (R02964, EC 1.6.5.2). Catalysed by NAD(P)H dehydrogenase (quinone): SLNWT_0999, SLNWT_4512.
* NAD+ => NADP+. ATP + NAD+ <=> ADP + NADP+ (R00104, EC 2.7.1.23). Catalysed by NAD+ kinase: SLNWT_6098.
* Tetrahydrofolate <=> THF-L-glutamate. ATP + Tetrahydrofolate + L-Glutamate <=> ADP + Orthophosphate + THF-L-glutamate (R00942, EC 6.3.2.17). Catalysed by dihydrofolate synthase / folylpolyglutamate synthase: SLNWT_5270.
* 4-Amino-5-hydroxymethyl-2-methylpyrimidine => 4-Amino-2-methyl-5-(phosphooxymethyl)pyrimidine. ATP + 4-Amino-5-hydroxymethyl-2-methylpyrimidine <=> ADP + 4-Amino-2-methyl-5-(phosphooxymethyl)pyrimidine (R03471, EC 2.7.1.49). Catalysed by hydroxymethylpyrimidine/phosphomethylpyrimidine kinase: SLNWT_1673.
* Enzyme N6-(dihydrolipoyl)lysine <=> Enzyme N6-(lipoyl)lysine. Enzyme N6-(dihydrolipoyl)lysine + NAD+ <=> Enzyme N6-(lipoyl)lysine + NADH + H+ (R07618, EC 1.8.1.4). Catalysed by dihydrolipoyl dehydrogenase: SLNWT_5161, SLNWT_5702.
* L-Methionine => S-Adenosyl-L-methionine. Orthophosphate + Diphosphate + S-Adenosyl-L-methionine <=> ATP + L-Methionine + H2O (R00177, EC 2.5.1.6). Catalysed by S-adenosylmethionine synthetase: SLNWT_6463.
* Nicotinamide => Nicotinate. Nicotinamide + H2O <=> Nicotinate + Ammonia (R01268, EC 3.5.1.19). Catalysed by nicotinamidase/pyrazinamidase: SLNWT_2462.
* Nicotinate => Nicotinate D-ribonucleotide. Nicotinate D-ribonucleotide + Diphosphate + ADP + Orthophosphate <=> Nicotinate + 5-Phospho-alpha-D-ribose 1-diphosphate + ATP + H2O + H+ (R01724, EC 6.3.4.21). Catalysed by nicotinate phosphoribosyltransferase: SLNWT_2460.
* Cob(I)alamin => Cobamide coenzyme. ATP + Cob(I)alamin <=> Triphosphate + Cobamide coenzyme (R01492, EC 2.5.1.17). Catalysed by cob(I)alamin adenosyltransferase: SLNWT_1912; cob(I)alamin adenosyltransferase: SLNWT_6019.
* 3-(4-Hydroxyphenyl)pyruvate => Homogentisate. 3-(4-Hydroxyphenyl)pyruvate + Oxygen <=> Homogentisate + CO2 (R02521, EC 1.13.11.27). Catalysed by 4-hydroxyphenylpyruvate dioxygenase: SLNWT_2471.
* L-Cysteine => [Enzyme]-S-sulfanylcysteine. [Enzyme]-cysteine + L-Cysteine <=> [Enzyme]-S-sulfanylcysteine + L-Alanine (R07460, EC 2.8.1.7). Catalysed by cysteine desulfurase: SLNWT_1766, SLNWT_5725.
* THF-polyglutamate <=> THF-polyglutamate. ATP + THF-polyglutamate(n) + L-Glutamate <=> ADP + Orthophosphate + THF-polyglutamate(n+1) (R04241, EC 6.3.2.17). Catalysed by dihydrofolate synthase / folylpolyglutamate synthase: SLNWT_5270.

## Other genes on the map
* SLNWT_2905: 2-amino-4-hydroxy-6-hydroxymethyldihydropteridine pyrophosphokinase [K00950; EC 2.7.6.3]

## Modules complete in this genome
* Adenine ribonucleotide biosynthesis, IMP => ADP,ATP (M00049)
* Pyrimidine ribonucleotide biosynthesis, UMP => UDP/UTP,CDP/CTP (M00052)
* NAD biosynthesis, aspartate => quinolinate => NAD (M00115)
* Coenzyme A biosynthesis, pantothenate => CoA (M00120)
* Heme biosynthesis, plants and bacteria, glutamate => heme (M00121)
* Cobalamin biosynthesis, cobyrinate a,c-diamide => cobalamin (M00122)
* Biotin biosynthesis, pimeloyl-ACP/CoA => biotin (M00123)
* Siroheme biosynthesis, glutamyl-tRNA => siroheme (M00846)
* Lipoic acid biosynthesis, plants and bacteria, octanoyl-ACP => dihydrolipoyl-E2/H (M00881)
* Heme biosynthesis, bacteria, glutamyl-tRNA => coproporphyrin III => heme (M00926)
* Pyridoxal phosphate biosynthesis, R5P + glyceraldehyde-3P + glutamine => pyridoxal-P (M00916)
* Menaquinone biosynthesis, futalosine pathway (M00930)
